Lysine metabolism in Anaerotruncus nov ERR2221396
Subsystem of AGORA2 Anaerotruncus nov ERR2221396, a genome-scale metabolic model of Anaerotruncus nov ERR2221396, version 2.01. It holds 6 reactions and 8 genes.

1. N-acetyl-L,L-diaminopimelate deacetylase (DAPDA), EC 3.5.1.47
   H2O + N6-Acetyl-LL-2,6-diaminoheptanedioate <-> LL-2,6-Diaminoheptanedioate + Acetate  (cytosol)
   Genes: ERR2221396.contigs.RAST.CDS.1361 or ERR2221396.contigs.RAST.CDS.1059

2. L,L-diaminopimelate aminotransferase (26DAPLLAT), EC 2.6.1.83
   LL-2,6-Diaminoheptanedioate + 2-Oxoglutarate <-> L-glutamate + H2O + H+ + 2,3,4,5-Tetrahydrodipicolinate  (cytosol)
   Genes: ERR2221396.contigs.RAST.CDS.1577

3. diaminopimelate epimerase (DAPE), EC 5.1.1.7
   LL-2,6-Diaminoheptanedioate <-> meso-2,6-Diaminoheptanedioate  (cytosol)
   Genes: ERR2221396.contigs.RAST.CDS.1576

4. diaminopimelate decarboxylase (DAPDC), EC 4.1.1.20
   meso-2,6-Diaminoheptanedioate + H+ -> CO2 + L-lysine  (cytosol)
   Genes: ERR2221396.contigs.RAST.CDS.2173 or ERR2221396.contigs.RAST.CDS.1501

5. lysine decarboxylase (LYSDC), EC 4.1.1.18
   H+ + L-lysine -> 1,5-Diaminopentane + CO2  (cytosol)
   Genes: ERR2221396.contigs.RAST.CDS.1661 or ERR2221396.contigs.RAST.CDS.264

6. L-2-Amino-6-oxopimelate conversion to 2,3,4,5-Tetrahydrodipicolinate (spontaneous) (L2A6ODs)
   L-2-Amino-6-oxopimelate -> H2O + H+ + 2,3,4,5-Tetrahydrodipicolinate  (cytosol)